Pathway: Aminobenzoate degradation - Stenotrophomonas sp. ASS1
KEGG pathway stes00627
Organism: Stenotrophomonas sp. ASS1 (Prokaryotes > Bacteria > other Gammaproteobacteria > Stenotrophomonas)
Derived from the reference map by orthology, which does not show that the pathway is active here.
Class: Metabolism > Xenobiotics biodegradation and metabolism

## Reactions
  4-Hydroxybenzaldehyde => 4-Hydroxybenzoate. 4-Hydroxybenzaldehyde + NAD+ + H2O <=> 4-Hydroxybenzoate + NADH + H+ (R01293, EC 1.2.1.28). Catalysed by benzaldehyde dehydrogenase (NAD): MG068_18055.
  Benzaldehyde => Benzoate. Benzaldehyde + NAD+ + H2O <=> Benzoate + NADH + H+ (R01419, EC 1.2.1.28). Catalysed by benzaldehyde dehydrogenase (NAD): MG068_18055.
  Benzamide => Benzoate. Benzamide + H2O <=> Benzoate + Ammonia (R05590, EC 3.5.1.4). Catalysed by amidase: MG068_03925.
